Cardiolipin Biosynthesis CL(16:1(9Z)/16:0/18:1(9Z)/18:1(11Z)) (SMP0027506, PW028383)

Organism: Homo sapiens
Category: Metabolic

Description:
Cardiolipin (CL) is an important component of the inner mitochondrial membrane where it constitutes about 20% of the total lipid composition. It is essential for the optimal function of numerous enzymes that are involved in mitochondrial energy metabolism. (Wikipedia) Cardiolipin biosynthesis occurs mainly in the mitochondria, but there also exists an alternative synthesis route for CDP-diacylglycerol that takes place in the endoplasmic reticulum. This second route may supplement this pathway. All membrane-localized enzymes are coloured dark green in the image. First, dihydroxyacetone phosphate (or glycerone phosphate) from glycolysis is used by the cytosolic enzyme glycerol-3-phosphate dehydrogenase [NAD(+)] to synthesize sn-glycerol 3-phosphate. Second, the mitochondrial outer membrane enzyme glycerol-3-phosphate acyltransferase esterifies an acyl-group to the sn-1 position of sn-glycerol 3-phosphate to form 1-acyl-sn-glycerol 3-phosphate (lysophosphatidic acid or LPA). Third, the enzyme 1-acyl-sn-glycerol-3-phosphate acyltransferase converts LPA into phosphatidic acid (PA or 1,2-diacyl-sn-glycerol 3-phosphate) by esterifying an acyl-group to the sn-2 position of the glycerol backbone. PA is then transferred to the inner mitochondrial membrane to continue cardiolipin synthesis. Fourth, magnesium-dependent phosphatidate cytidylyltransferase catalyzes the conversion of PA into CDP-diacylglycerol. Fifth, CDP-diacylglycerol--glycerol-3-phosphate 3-phosphatidyltransferase synthesizes phosphatidylglycerophosphate (PGP). Sixth, phosphatidylglycerophosphatase and protein-tyrosine phosphatase dephosphorylates PGP to form phosphatidylglycerol (PG). Last, cardiolipin synthase catalyzes the synthesis of cardiolipin by transferring a phosphatidyl group from a second CDP-diacylglycerol to PG. It requires a divalent metal cation cofactor.

Proteins:
Phosphatidate cytidylyltransferase 2 (CDS2, O95674); Cardiolipin synthase (CRLS1, Q9UJA2); CDP-diacylglycerol--glycerol-3-phosphate 3-phosphatidyltransferase, mitochondrial (PGS1, Q32NB8); Glycerol-3-phosphate acyltransferase 1, mitochondrial (GPAM, Q9HCL2); Glycerol-3-phosphate dehydrogenase [NAD(+)], cytoplasmic (GPD1, P21695); Phosphatidylglycerophosphatase and protein-tyrosine phosphatase 1 (PTPMT1, Q8WUK0); 1-acyl-sn-glycerol-3-phosphate acyltransferase epsilon (AGPAT5, Q9NUQ2)

Metabolites:
CDP-DG(16:1(9Z)/16:0); CDP-DG(18:1(9Z)/18:1(11Z)); CL(16:1(9Z)/16:0/18:1(9Z)/18:1(11Z)); Coenzyme A; Cytidine monophosphate; Cytidine triphosphate; Dihydroxyacetone phosphate; Glycerol 3-phosphate; Hydrogen Ion; LPA(16:1(9Z)/0:0); NAD; NADH; PA(16:1(9Z)/16:0); PG(16:1(9Z)/16:0); PGP(16:1(9Z)/16:0); Palmitoleyl-CoA; Palmityl-CoA; Phosphate; Pyrophosphate; Water

Reactions:
1. NADH + Dihydroxyacetone phosphate + Hydrogen Ion => NAD + Glycerol 3-phosphate; catalyst: Glycerol-3-phosphate dehydrogenase [NAD(+)], cytoplasmic (GPD1)
2. Palmitoleyl-CoA + Glycerol 3-phosphate => Coenzyme A + LPA(16:1(9Z)/0:0); catalyst: Glycerol-3-phosphate acyltransferase 1, mitochondrial (GPAM)
3. LPA(16:1(9Z)/0:0) + Palmityl-CoA => Coenzyme A + PA(16:1(9Z)/16:0); catalyst: 1-acyl-sn-glycerol-3-phosphate acyltransferase epsilon (AGPAT5)
4. Cytidine triphosphate + PA(16:1(9Z)/16:0) => CDP-DG(16:1(9Z)/16:0) + Pyrophosphate; catalyst: Phosphatidate cytidylyltransferase 2 (CDS2); EC 2.7.7.41
5. CDP-DG(16:1(9Z)/16:0) + Glycerol 3-phosphate => Cytidine monophosphate + PGP(16:1(9Z)/16:0); catalyst: CDP-diacylglycerol--glycerol-3-phosphate 3-phosphatidyltransferase, mitochondrial (PGS1); EC 2.7.8.5
6. PGP(16:1(9Z)/16:0) + Water => PG(16:1(9Z)/16:0) + Phosphate; catalyst: Phosphatidylglycerophosphatase and protein-tyrosine phosphatase 1 (PTPMT1)
7. CDP-DG(18:1(9Z)/18:1(11Z)) + PG(16:1(9Z)/16:0) => Cytidine monophosphate + CL(16:1(9Z)/16:0/18:1(9Z)/18:1(11Z)); catalyst: Cardiolipin synthase (CRLS1)

Linked pathways:
Glycolysis via Dihydroxyacetone phosphate

References:
PMID 16678169, PMID 21173190, PMID 22409430, PMID 18238778, PMID 16460752, PMID 24549054, PMID 7772607, PMID 14702039, PMID 17974005